sve_target_model_sco_complete (kaist-sbml/gem): Geraniol degradation
Organism: an organism or community that the file does not name
3 reactions and 8 genes.

reaction | equation | compartment | EC | gene rule | PMID
R08095: 3-methylcrotonyl-CoA:acetyl-CoA C-acyltransferase | 5-Methyl-3-oxo-4-hexenoyl-CoA + CoA <=> 3-Methylbut-2-enoyl-CoA + Acetyl-CoA | cytoplasm | - | SVEN_RS09860 | -
R08091: 7-methyl-3-oxo-6-octenoyl-CoA:acetyl-CoA C-acyltransferase | CoA + 7-Methyl-3-oxo-6-octenoyl-CoA <=> Acetyl-CoA + 5-Methylhex-4-enoyl-CoA | cytoplasm | - | SVEN_RS09860 | -
R08093: 3-hydroxy-5-methylhex-4-enoyl-CoA hydro-lyase | H2O + (2E)-5-Methylhexa-2,4-dienoyl-CoA <=> 3-Hydroxy-5-methylhex-4-enoyl-CoA | cytoplasm | - | SVEN_RS28785 or SVEN_RS02310 or SVEN_RS27670 or SVEN_RS15340 or SVEN_RS08145 or SVEN_RS01330 or SVEN_RS00115 | -

Genes: SVEN_RS09860, SVEN_RS28785, SVEN_RS02310, SVEN_RS27670, SVEN_RS15340, SVEN_RS08145, SVEN_RS01330, SVEN_RS00115